One subsystem of Vibrio_vulnificus_YJ016_SEED_model (yw595/SEED), a genome-scale metabolic model of Vibrio vulnificus YJ016: 5 reactions and 4 genes.

1. 4-amino-5-hydroxymethyl-2-methylpyrimidine synthetase
   H2O + AIR ⇌ 0.5 O2 + Phosphate + 2 H+ + Glycolaldehyde + Toxopyrimidine  (cytosol)
   Genes: peg.3273

2. ATP:4-amino-5-hydroxymethyl-2-methylpyrimidine 5-phosphotransferase, EC 2.7.1.49
   ATP + Toxopyrimidine ⇌ ADP + 4-Amino-5-phosphomethyl-2-methylpyrimidine  (cytosol)
   Genes: peg.3595

3. ATP:4-amino-2-methyl-5-phosphomethylpyrimidine phosphotransferase, EC 2.7.4.7
   ATP + 4-Amino-5-phosphomethyl-2-methylpyrimidine ⇌ ADP + 4-Amino-2-methyl-5-diphosphomethylpyrimidine  (cytosol)
   Genes: peg.3595

4. 2-Methyl-4-amino-5-hydroxymethylpyrimidine-diphosphate:4-methyl-5-, EC 2.5.1.3
   H+ + 4-Methyl-5--2-phosphoethyl-thiazole + 4-Amino-2-methyl-5-diphosphomethylpyrimidine ⇌ PPi + Thiamine phosphate  (cytosol)
   Genes: peg.3272

5. ATP:thiamin-phosphate phosphotransferase, EC 2.7.4.16
   ATP + Thiamine phosphate ⇌ ADP + TPP  (cytosol)
   Genes: peg.5044

Genes: peg.3273, peg.3595, peg.5044, peg.3272

Subsystem: Thiamin biosynthesis